Cardiolipin Biosynthesis CL(10:0/12:0/18:0/i-19:0) (SMP0598433)

Organism: Rattus norvegicus
Category: Metabolite Pathway / Metabolic
Propagated by homology from SMP0176599

Description
Cardiolipin (CL) is an important component of the inner mitochondrial membrane where it constitutes about 20% of the total lipid composition. It is essential for the optimal function of numerous enzymes that are involved in mitochondrial energy metabolism (Wikipedia). Cardiolipin biosynthesis occurs mainly in the mitochondria, but there also exists an alternative synthesis route for CDP-diacylglycerol that takes place in the endoplasmic reticulum. This second route may supplement this pathway. All membrane-localized enzymes are coloured dark green in the image. First, dihydroxyacetone phosphate (or glycerone phosphate) from glycolysis is used by the cytosolic enzyme glycerol-3-phosphate dehydrogenase [NAD(+)] to synthesize sn-glycerol 3-phosphate. Second, the mitochondrial outer membrane enzyme glycerol-3-phosphate acyltransferase esterifies an acyl-group to the sn-1 position of sn-glycerol 3-phosphate to form 1-acyl-sn-glycerol 3-phosphate (lysophosphatidic acid or LPA). Third, the enzyme 1-acyl-sn-glycerol-3-phosphate acyltransferase converts LPA into phosphatidic acid (PA or 1,2-diacyl-sn-glycerol 3-phosphate) by esterifying an acyl-group to the sn-2 position of the glycerol backbone. PA is then transferred to the inner mitochondrial membrane to continue cardiolipin synthesis. Fourth, magnesium-dependent phosphatidate cytidylyltransferase catalyzes the conversion of PA into CDP-diacylglycerol. Fifth, CDP-diacylglycerol--glycerol-3-phosphate 3-phosphatidyltransferase synthesizes phosphatidylglycerophosphate (PGP). Sixth, phosphatidylglycerophosphatase and protein-tyrosine phosphatase dephosphorylates PGP to form phosphatidylglycerol (PG). Last, cardiolipin synthase catalyzes the synthesis of cardiolipin by transferring a phosphatidyl group from a second CDP-diacylglycerol to PG. It requires a divalent metal cation cofactor.

References
PMID 15057822, PMID 22673903, PMID 15489334, PMID 15632090